Carotenoid biosynthesis in Pseudoroseomonas cervicalis ATCC 49957
Subsystem of 525371.3 (emmamglass/ProbioticsAndWomensHealth), a genome-scale metabolic model of Pseudoroseomonas cervicalis ATCC 49957. It holds 3 reactions and 1 gene.
The model file names no subsystems; reactions are grouped by the subsystem or pathway that their identifiers have in BiGG, VMH, KEGG or MetaCyc, so a group may be only a fragment of its pathway.
Gene identifiers with a prefix, such as rgi:RGI145_08645, appear to be sequence matches in KEGG and can belong to other species.

reaction | equation | compartment | EC | gene rule | PMID
rxn27520_c: Prephytoene-Diphosphate Synthase | 2 Geranylgeranyl diphosphate => PPi + H+ + Prephytoene diphosphate | cytosol | 2.5.1.32, 2.5.1.99 | rgi:RGI145_08645 | -
rxn28890_c: Prephytoene-Diphosphate Synthase | Prephytoene diphosphate <=> 15-cis-Phytoene + PPi + H+ | cytosol | 2.5.1.32 | rgi:RGI145_08645 | -
rxn28382_c: PSase | Prephytoene diphosphate <=> Phytoene + PPi + H+ | cytosol | 2.5.1.32 | rgi:RGI145_08645 | -